Biotin Metabolism in Homo sapiens
Subsystem of recon (ImNotaGit/MTA), a genome-scale metabolic model of Homo sapiens. It holds 12 reactions and 2 genes.

1. biotinidase (biotin), extracellular, EC 3.5.1.12
   Biocytin + H2O -> Biotin + L-Lysine  (extracellular space)
   Genes: BTD

2. biotinidase (biotin), nuclear, EC 3.5.1.12
   Biocytin + H2O -> Biotin + L-Lysine  (nucleus)
   Genes: BTD

3. biotinidase (biotin), mitochondrial, EC 3.5.1.12
   Biocytin + H2O -> Biotin + L-Lysine  (mitochondrion)
   Genes: BTD

4. biotin-[acetyl-CoA-carboxylase] ligase, mitochondrial, EC 6.2.1.11, 6.3.4.10, 6.3.4.11
   ATP + Biotin + H+ -> Biotinyl-5'-AMP + Diphosphate  (mitochondrion)
   Genes: HLCS

5. holocarboxylase synthestase (biotin protein ligase), mitochondrial
   Apocarboxylase (Lys residue) + Biotinyl-5'-AMP -> AMP + Holocarboxylase (biotin covalent bound to Lys residue of apoC) + H+  (mitochondrion)
   Genes: HLCS

6. proteolysis of apoC-Lys-btn, mitochondrial
   Holocarboxylase (biotin covalent bound to Lys residue of apoC) + H2O -> Apocarboxlase (no lys residue) + Biocytin  (mitochondrion)

7. Apocarboxylase formation, mitochondrial
   Apocarboxlase (no lys residue) + L-Lysine -> Apocarboxylase (Lys residue) + H2O + H+  (mitochondrion)

8. biotinidase (biotin), EC 3.5.1.12
   Biocytin + H2O -> Biotin + L-Lysine  (cytosol)
   Genes: BTD

9. biotin-[acetyl-CoA-carboxylase] ligase, EC 6.2.1.11, 6.3.4.10, 6.3.4.11
   ATP + Biotin + H+ -> Biotinyl-5'-AMP + Diphosphate  (cytosol)
   Genes: HLCS

10. holocarboxylase synthestase (biotin protein ligase)
   Apocarboxylase (Lys residue) + Biotinyl-5'-AMP -> AMP + Holocarboxylase (biotin covalent bound to Lys residue of apoC) + H+  (cytosol)
   Genes: HLCS

11. proteolysis of apoC-Lys-btn
   Holocarboxylase (biotin covalent bound to Lys residue of apoC) + H2O -> Apocarboxlase (no lys residue) + Biocytin  (cytosol)

12. Apocarboxylase formation
   Apocarboxlase (no lys residue) + L-Lysine -> Apocarboxylase (Lys residue) + H2O + H+  (cytosol)